SRR9205993.asm1 (Gibbons-Lab/2021_microbiome_course_data): Glycine and Serine Metabolism
Organism: an organism or community that the file does not name
11 reactions and 11 genes.
The model file names no subsystems; reactions are grouped by the subsystem or pathway that their identifiers have in BiGG, VMH, KEGG or MetaCyc, so a group may be only a fragment of its pathway.

- 4-Hydroxy-L-threonine <-> Glycolaldehyde + Glycine in the cytosol. 4-hydroxy-L-threonine aldolase, no gene assigned.
- L-Alanine + Glyoxylate <-> Glycine + Pyruvate in the cytosol. Alanine glyoxylate aminotransferase  irreversible (EC 2.6.1.44), encoded by k141_7_131.
- L-Serine + 5,6,7,8-Tetrahydrofolate <-> Glycine + H2O + 5,10-Methylenetetrahydrofolate in the cytosol. Glycine hydroxymethyltransferase, reversible (EC 2.1.2.1), encoded by k141_37_93 or k141_43_290.
- Acetyl-CoA + Glycine <-> L-2-Amino-3-oxobutanoate + CoA in the cytosol. Glycine C-acetyltransferase (EC 2.3.1.29, 2.3.1.37), encoded by k141_33_81.
- L-Aspartate 4-semialdehyde + H+ + NADH -> L-Homoserine + NAD+ in the cytosol. Homoserine dehydrogenase  NADH   irreversible (EC 1.1.1.3), encoded by k141_43_235.
- 3-Phospho-D-glycerate + NAD+ -> 3-Phosphohydroxypyruvate + H+ + NADH in the cytosol. Phosphoglycerate dehydrogenase (EC 1.1.1.95), encoded by k141_7_133 or k141_7_202.
- 3-Phosphohydroxypyruvate + L-Glutamate -> 2-Oxoglutarate + O-Phospho-L-serine in the cytosol. Phosphoserine transaminase (EC 2.6.1.52), encoded by k141_7_131.
- H2O + O-Phospho-L-serine -> Phosphate + L-Serine in the cytosol. Phosphoserine phosphatase (L-serine) (EC 3.1.3.3), no gene assigned.
- L-Serine -> Ammonium + Pyruvate in the cytosol. L-serine deaminase (EC 4.3.1.15, 4.3.1.17, 4.3.1.19), encoded by k141_12_17 or k141_43_262 or k141_7_2.
- D-Serine -> Ammonium + Pyruvate in the cytosol. D-serine deaminase (EC 4.3.1.18), encoded by k141_12_17.
- NAD+ + L-Threonine -> L-2-Amino-3-oxobutanoate + H+ + NADH in the cytosol. L-threonine dehydrogenase (EC 1.1.1.103), encoded by k141_24_55.

Genes: k141_7_131, k141_37_93, k141_43_290, k141_33_81, k141_43_235, k141_7_133, k141_7_202, k141_12_17, k141_43_262, k141_7_2, k141_24_55